Reactions with no subsystem in Streptococcus agalactiae CCUG 25532
Subsystem of AGORA2 Streptococcus agalactiae CCUG 25532, a genome-scale metabolic model of Streptococcus agalactiae CCUG 25532, version 2.01. It holds 14 reactions and 18 genes.

1. ATP synthase (four protons for one ATP), EC 3.6.3.14
   ADP [cytosol] + 4 H+ [extracellular space] + phosphate [cytosol] => ATP [cytosol] + H2O [cytosol] + 3 H+ [cytosol]
   Genes: unknown gene and SAG0053_RS112020 and (SAG0053_RS112035 or WP_000068054.1) and SAG0053_RS112015 and unknown genes and SAG0053_RS112030 and unknown gene and SAG0053_RS112025

2. cytochrome oxidase bd (ubiquinol-8: 2 protons), EC 1.10.3.14
   2 H+ [cytosol] + 0.5 O2 [cytosol] + Ubiquinol-8 [cytosol] => H2O [cytosol] + 2 H+ [extracellular space] + Ubiquinone-8 [cytosol]
   Genes: 1154809.3.1114_19.peg or 1154809.3.1115_17.peg

3. flavin reductase (NAD), EC 1.5.1.36, 1.5.1.41
   H+ + NADH + Riboflavin => NAD+ + Reduced riboflavin  (cytosol)
   Genes: SAG0053_RS117690

4. ferredoxin oxidoreductase, EC 1.18.1.2
   Reduced ferredoxin + NADP+ <=> Oxidized ferredoxin + H+ + NADPH  (cytosol)
   Genes: WP_001044158.1

5. hydrogenase (ubiquinone-8: 2 protons), EC 1.12.99.6
   Hydrogen [cytosol] + 2 H+ [cytosol] + Ubiquinone-8 [cytosol] => 2 H+ [extracellular space] + Ubiquinol-8 [cytosol]
   Genes: unknown genes and (SAG0053_RS115575 or WP_000151502.1) and unknown genes

6. NADH dehydrogenase (ubiquinone-8 ), EC 1.6.5.3
   H+ + NADH + Ubiquinone-8 => NAD+ + Ubiquinol-8  (cytosol)
   Genes: QOR44_RS02615 [WP_000367664.1] or SAG0053_RS115570 or SAG0053_RS111490 or WP_000659000.1

7. NADH dehydrogenase (ubiquinone-8 & 3.5 protons), EC 1.6.5.3
   4.5 H+ [cytosol] + NADH [cytosol] + Ubiquinone-8 [cytosol] => 3.5 H+ [extracellular space] + NAD+ [cytosol] + Ubiquinol-8 [cytosol]
   Genes: WP_000036810.1

8. NADH dehydrogenase (demethylmenaquinone-8 & 2.8 protons), EC 1.6.5.3
   2-Demethylmenaquinone 8 [cytosol] + 3.8 H+ [cytosol] + NADH [cytosol] => 2-Demethylmenaquinol 8 [cytosol] + 2.8 H+ [extracellular space] + NAD+ [cytosol]
   Genes: WP_000036810.1

9. NADH dehydrogenase (demethylmenaquinone-8 & 0 protons), EC 1.6.5.3
   2-Demethylmenaquinone 8 + H+ + NADH => 2-Demethylmenaquinol 8 + NAD+  (cytosol)
   Genes: WP_000659000.1 or SAG0053_RS115570 or QOR44_RS02615 [WP_000367664.1] or SAG0053_RS111490

10. sn-glycerol 3-phosphate:quinone oxidoreductase
   Glycerol 3-phosphate + Chinone <=> Dihydroxyacetone phosphate + Hydroquinone  (cytosol)
   Genes: WP_000166107.1

11. cytochrome oxidase bd (menaquinol-8: 2 protons), EC 1.10.3.12
   2 H+ [cytosol] + Menaquinol 8 [cytosol] + 0.5 O2 [cytosol] => H2O [cytosol] + 2 H+ [extracellular space] + Menaquinone 8 [cytosol]
   Genes: 1154809.3.1114_19.peg or 1154809.3.1115_17.peg

12. NADH dehydrogenase (menaquinone-8 & 0 protons), EC 1.6.5.3
   H+ + Menaquinone 8 + NADH => Menaquinol 8 + NAD+  (cytosol)
   Genes: WP_000659000.1 or SAG0053_RS115570 or QOR44_RS02615 [WP_000367664.1] or SAG0053_RS111490

13. NADH dehydrogenase (menaquinone-8 & 2 protons), EC 1.6.5.3
   3 H+ [cytosol] + Menaquinone 8 [cytosol] + NADH [cytosol] => 2 H+ [extracellular space] + Menaquinol 8 [cytosol] + NAD+ [cytosol]
   Genes: WP_000036810.1

14. bio1
   0.0079397 10-Formyltetrahydrofolate + 0.0079397 2-Demethylmenaquinone 8 + 0.0079397 5-Methyltetrahydrofolate + 0.0079397 acyl carrier protein + 0.0018061 Peptidoglycan polymer (n subunits) + 0.0079397 Adenosylcobalamin + 0.0018061 Anteisoheptadecanoyllipoteichoic acid (n=24), linked, unsubstituted + 0.0018061 Anteisoheptadecanoyllipoteichoic acid (n=24), linked, N-acetyl-D-glucosamine + 0.0018061 Anteisoheptadecanoyllipoteichoic acid (n=24), linked, D-alanine substituted + 0.0018061 Anteisoheptadecanoyllipoteichoic acid (n=24), linked, glucose substituted + 0.26756 L-alanine + 0.0079397 S-Adenosyl-L-methionine + 0.1934 L-arginine + 0.14833 L-asparagine + 0.14833 L-aspartate + 41.2914 ATP + 0.0079397 calcium(2+) + 0.0079397 Chloride + 0.0085871 cardiolipin (tetraoctadecanoyl, n-C18:0) + 0.0085871 cardiolipin (14-methyl-hexadecanoyl, anteiso-C17) + 0.0085871 cardiolipin (15-methyl-hexadecanoyl, iso-C17) + 0.0079397 CoA + 0.0079397 Co2+ + 0.026124 CTP + 0.0079397 Cu2+ + 0.056954 L-cysteine + 0.01739 dATP + 0.0094877 dCTP + 0.0094877 dGTP + DNA replication + 0.01739 dTTP + 0.0079397 FAD + 0.0079397 Fe2+ + 0.0079397 Fe3+ + 0.261 L-glutamine + 0.261 L-glutamate + 0.40933 Glycine + 0.0018061 glycerol teichoic acid (n=45), linked, unsubstituted + 0.0018061 glycerol teichoic acid (n=45), linked, D-ala substituted + 0.0018061 glycerol teichoic acid (n=45), linked, glucose substituted + 0.0079397 Reduced glutathione + 0.042403 GTP + 41.257 H+ + 0.081948 L-histidine + 0.0018061 Isoheptadecanoyllipoteichoic acid (n=24), linked, unsubstituted + 0.0018061 Isoheptadecanoyllipoteichoic acid (n=24), linked, N-acetyl-D-glucosamine + 0.0018061 Isoheptadecanoyllipoteichoic acid (n=24), linked, D-alanine substituted + 0.0018061 Isoheptadecanoyllipoteichoic acid (n=24), linked, glucose substituted + 0.27043 L-isoleucine + 0.0079397 potassium + 0.34746 L-leucine + 0.3237 L-lysine + 0.1135 L-methionine + 0.0079397 magnesium + 0.0079397 Mn2+ + 0.0079397 Menaquinone 8 + 0.0079397 NAD+ + 0.0079397 NADP+ + 0.0085871 phosphatidylethanolamine (dioctadecanoyl, n-C18:0) + 0.0085871 Phosphatidylethanolamine (14-methyl-hexadecanoyl, anteiso-C17) + 0.0085871 Phosphatidylethanolamine (15-methyl-hexadecanoyl, iso-C17) + 0.0085871 Phosphatidylglycerol (dioctadecanoyl, n-C18:0) + 0.0085871 Phosphatidylglycerol (14-methyl-hexadecanoyl, anteiso-C17) + 0.0085871 Phosphatidylglycerol (15-methyl-hexadecanoyl, iso-C17) + 0.17619 L-phenylalanine + 0.0079397 Protoheme + 0.16103 L-proline + Protein biosynthesis + 0.0079397 Putrescine + 0.0079397 Pyridoxal 5-phosphate + 0.0079397 Ubiquinone-8 + 0.0079397 Riboflavin + RNA transcription + 0.21675 L-serine + 0.0079397 Siroheme + 0.0079397 sulfate + 0.0079397 Spermidine + 0.0018061 Stearoyllipoteichoic acid (n=24), linked, unsubstituted + 0.0018061 Stearoyllipoteichoic acid (n=24), linked, N-acetyl-D-glucosamine + 0.0018061 Stearoyllipoteichoic acid (n=24), linked, D-alanine substituted + 0.0018061 Stearoyllipoteichoic acid (n=24), linked, glucose substituted + 0.0018061 minor teichoic acid (acetylgalactosamine glucose phosphate, n=30) + 0.0079397 5,6,7,8-Tetrahydrofolate + 0.0079397 Thiamine diphosphate + 0.18684 L-threonine + 0.054496 L-tryptophan + 0.11104 L-tyrosine + 0.0018061 Undecaprenyl diphosphate + 0.028225 UTP + 0.30772 L-valine + 0.0079397 Zinc => 0.0072242 Peptidoglycan polymer (n-1 subunits) + 41.257 ADP + 0.0079397 apoprotein + Produced biomass + 0.0079397 Cobinamide + 0.0079397 5,6-Dimethylbenzimidazole + 45.354 H2O + 41.2491 phosphate + 0.1849 Diphosphate  (cytosol)

Genes: SAG0053_RS112020, SAG0053_RS112035, WP_000068054.1, SAG0053_RS112015, SAG0053_RS112030, SAG0053_RS112025, 1154809.3.1114_19.peg, 1154809.3.1115_17.peg, SAG0053_RS117690, WP_001044158.1, SAG0053_RS115575, WP_000151502.1, WP_000659000.1, SAG0053_RS115570, QOR44_RS02615, SAG0053_RS111490, WP_000036810.1, WP_000166107.1